# Nitrogen cycle - Phytobacter diazotrophicus
KEGG pathway pdz01310
Organism: Phytobacter diazotrophicus (Prokaryotes > Bacteria > Enterobacteria > Phytobacter)
Derived from the reference map by orthology, which does not show that the pathway is active here.
Class: Pathway map

[Dissimilatory nitrate reduction, nitrate => ammonia (module M00530, complete in this genome)]
1) Nitrate => Nitrite. Nitrite + Acceptor + H2O <=> Nitrate + Reduced acceptor (R00798, EC 1.7.99.-). Catalysed by nitrate reductase / nitrite oxidoreductase, alpha subunit: HHA33_16315; nitrate reductase / nitrite oxidoreductase, beta subunit: narH (HHA33_16310); assimilatory nitrate reductase catalytic subunit: HHA33_16345; nitrate reductase gamma subunit: narI (HHA33_16300). Alternatively: Nitrate + Hydroquinone <=> Nitrite + Quinone + H2O (R09497, EC 1.7.5.1). Catalysed by nitrate reductase / nitrite oxidoreductase, alpha subunit: HHA33_16315; nitrate reductase / nitrite oxidoreductase, beta subunit: narH; nitrate reductase gamma subunit: narI.
2) Nitrite => Ammonia. Ammonia + 3 NAD+ + 2 H2O <=> Nitrite + 3 NADH + 3 H+ (R00787, EC 1.7.1.15, 1.7.1.4). Catalysed by nitrite reductase [NAD(P)H]: nirD (HHA33_16350); nitrite reductase (NADH) large subunit: HHA33_04305; nitrite reductase (NADH) small subunit: nirD (HHA33_04300).

[Further reactions]
* Nitrogen => Ammonia. 16 ATP + Nitrogen + 8 Reduced ferredoxin + 8 H+ + 16 H2O <=> 16 Orthophosphate + 16 ADP + 8 Oxidized ferredoxin + 2 Ammonia + Hydrogen (R05185, EC 1.18.6.1). Catalysed by nitrogenase molybdenum-iron protein alpha chain: nifD (HHA33_15705); nitrogenase iron protein NifH: nifH (HHA33_15700); nitrogenase molybdenum-iron protein beta chain: nifK (HHA33_15710).

[Modules complete in this genome]
* Assimilatory nitrate reduction, nitrate => ammonia (M00531)
* Dissimilatory nitrate reduction, nitrate => ammonia (M00530)
* Nitrogen fixation, nitrogen => ammonia (M00175)
